Transport, peroxisomal membrane (non-carrier mediated) in Penicillium chrysogenum
Subsystem of Penicillium chrysogenum genome-scale model (SysBioChalmers/RAVEN), a genome-scale metabolic model of Penicillium chrysogenum. It holds 16 reactions.

- 2-hydroxyphenylacetate [cytosol] <=> 2-hydroxyphenylacetate [peroxisome]. 2-hydroxyphenylacetate peroxisomal membrane diffusion, no gene assigned. inferred based on homology to PAA. It is not known where the oxidation occur
- 4-hydroxyphenoxyacetate [cytosol] <=> 4-hydroxyphenoxyacetate [peroxisome]. 4-hydroxyphenoxyacetate peroxisomal membrane diffusion, no gene assigned. inferred based on homology to POA. It is not known where the oxidation occur
- CO2 [cytosol] <=> CO2 [peroxisome]. CO2 peroxisomal membrane diffusion, no gene assigned. PMID 10799985.
- decanoate [cytosol] <=> decanoate [peroxisome]. decanoate peroxisomal membrane diffusion, no gene assigned. manually reconstructed beta oxidation. it is likely that this is done in a carried mediated way, but the details are difficult to find
- H2O [cytosol] <=> H2O [peroxisome]. H2O peroxisomal membrane diffusion, no gene assigned.
- heptadecanoate [cytosol] <=> heptadecanoate [peroxisome]. heptadecanoate peroxisomal membrane diffusion, no gene assigned. manually reconstructed beta oxidation. it is likely that this is done in a carried mediated way, but the details are difficult to find
- icosanoate [cytosol] <=> icosanoate [peroxisome]. icosanoate peroxisomal membrane diffusion, no gene assigned. manually reconstructed beta oxidation. it is likely that this is done in a carried mediated way, but the details are difficult to find
- laurate [cytosol] <=> laurate [peroxisome]. laurate peroxisomal membrane diffusion, no gene assigned. manually reconstructed beta oxidation. it is likely that this is done in a carried mediated way, but the details are difficult to find
- myristate [cytosol] <=> myristate [peroxisome]. myristate peroxisomal membrane diffusion, no gene assigned. manually reconstructed beta oxidation. it is likely that this is done in a carried mediated way, but the details are difficult to find
- O2 [cytosol] <=> O2 [peroxisome]. O2 peroxisomal membrane diffusion, no gene assigned. PMID 10799985.
- octanoate [cytosol] <=> octanoate [peroxisome]. octanoate peroxisomal membrane diffusion, no gene assigned. manually reconstructed beta oxidation. it is likely that this is done in a carried mediated way, but the details are difficult to find
- palmitate [cytosol] <=> palmitate [peroxisome]. palmitate peroxisomal membrane diffusion, no gene assigned. manually reconstructed beta oxidation. it is likely that this is done in a carried mediated way, but the details are difficult to find
- pentadecanoate [cytosol] <=> pentadecanoate [peroxisome]. pentadecanoate peroxisomal membrane diffusion, no gene assigned. manually reconstructed beta oxidation. it is likely that this is done in a carried mediated way, but the details are difficult to find
- phenoxyacetate [cytosol] <=> phenoxyacetate [peroxisome]. phenoxyacetate peroxisomal membrane diffusion, no gene assigned. PMID 10799985.
- phenylacetate [cytosol] <=> phenylacetate [peroxisome]. phenylacetate peroxisomal membrane diffusion, no gene assigned. PMID 1815263, 10799985.
- stearate [cytosol] <=> stearate [peroxisome]. stearate peroxisomal membrane diffusion, no gene assigned. manually reconstructed beta oxidation. it is likely that this is done in a carried mediated way, but the details are difficult to find